Fatty acid synthesis in Brevibacterium massiliense 5401308
Subsystem of AGORA 1.03 Brevibacterium massiliense 5401308, a genome-scale metabolic model of Brevibacterium massiliense 5401308. It holds 142 reactions and 31 genes.

reaction | equation | compartment | EC | gene rule | PMID
3HAD121: 3-hydroxyacyl-[acyl-carrier-protein] dehydratase (n-C12:1) | (R)-3-hydroxy-cis-dodec-5-enoyl-[acyl-carrier protein] => H2O + trans-3-cis-5-dodecenoyl-[acyl-carrier protein] | cytosol | 4.2.1.61 | - | -
3HAD141: 3-hydroxyacyl-[acyl-carrier-protein] dehydratase (n-C14:1) | (R)-3-hydroxy-cis-myristol-7-eoyl-[acyl-carrier protein] => H2O + trans-3-cis-7-myristoleoyl-[acyl-carrier protein] | cytosol | 4.2.1.61 | - | -
3HAD161: 3-hydroxyacyl-[acyl-carrier-protein] dehydratase (n-C16:1) | (R)-3-hydroxy-cis-palm-9-eoyl-[acyl-carrier protein] => H2O + trans-3-cis-9-palmitoleoyl-[acyl-carrier protein] | cytosol | 4.2.1.61 | - | -
3HAD181: 3-hydroxyacyl-[acyl-carrier-protein] dehydratase (n-C18:1) | (R)-3-hydroxy-cis-vacc-11-enoyl-[acyl-carrier protein] => H2O + trans-3-cis-11-vacceoyl-[acyl-carrier protein] | cytosol | 4.2.1.61 | - | -
3OAS121: 3-oxoacyl-[acyl-carrier-protein] synthase (n-C12:1) | cis-dec-3-enoyl-[acyl-carrier protein] (n-C10:1) + H+ + Malonyl-[acyl-carrier protein] => 3-oxo-cis-dodec-5-enoyl-[acyl-carrier protein] + acyl carrier protein + CO2 | cytosol | 2.3.1.41 | - | -
AACPS6: acyl-[acyl-carrier-protein] synthetase  (n-C18:0) | acyl carrier protein + ATP + octadecanoate (n-C18:0) => AMP + Octadecanoyl-ACP (n-C18:0ACP) + Diphosphate | cytosol | 6.2.1.20 | - | -
AACPS7: acyl-[acyl-carrier-protein] synthetase  (n-C12:0) | acyl carrier protein + ATP + laurate => AMP + Dodecanoyl-ACP (n-C12:0ACP) + Diphosphate | cytosol | 6.2.1. | - | -
3OAS140: 3-oxoacyl-[acyl-carrier-protein] synthase (n-C14:0) | Dodecanoyl-ACP (n-C12:0ACP) + H+ + Malonyl-[acyl-carrier protein] => 3-Oxotetradecanoyl-[acyl-carrier protein] + acyl carrier protein + CO2 | cytosol | 2.3.1.86 | g.25151.CDS.1283 and (g.25151.CDS.326 or g.25151.CDS.1528) | -
3OAR140: 3-oxoacyl-[acyl-carrier-protein] reductase (n-C14:0) | 3-Oxotetradecanoyl-[acyl-carrier protein] + H+ + NADPH <=> (R)-3-Hydroxytetradecanoyl-[acyl-carrier protein] + NADP+ | cytosol | 1.1.1.100, 2.3.1.-, 2.3.1.85 | g.25151.CDS.1014 or g.25151.CDS.74 or g.25151.CDS.50 or g.25151.CDS.1849 or g.25151.CDS.1659 or g.25151.CDS.514 or g.25151.CDS.354 | -
3HAD140: 3-hydroxyacyl-[acyl-carrier-protein] dehydratase (n-C14:0) | (R)-3-Hydroxytetradecanoyl-[acyl-carrier protein] => H2O + trans-Tetradec-2-enoyl-[acyl-carrier protein] | cytosol | 2.3.1.-, 2.3.1.85, 2.3.1.86 | - | -
EAR140x: enoyl-[acyl-carrier-protein] reductase (NADH) (n-C14:0) | H+ + NADH + trans-Tetradec-2-enoyl-[acyl-carrier protein] => Myristoyl-ACP (n-C14:0ACP) + NAD+ | cytosol | 2.3.1.- | g.25151.CDS.1116 | -
3OAS160: 3-oxoacyl-[acyl-carrier-protein] synthase (n-C16:0) | H+ + Malonyl-[acyl-carrier protein] + Myristoyl-ACP (n-C14:0ACP) => 3-Oxohexadecanoyl-[acyl-carrier protein] + acyl carrier protein + CO2 | cytosol | 2.3.1.86 | g.25151.CDS.1283 and (g.25151.CDS.326 or g.25151.CDS.1528) | -
3OAR160: 3-oxoacyl-[acyl-carrier-protein] reductase (n-C16:0) | 3-Oxohexadecanoyl-[acyl-carrier protein] + H+ + NADPH <=> R-3-hydroxypalmitoyl-[acyl-carrier protein] + NADP+ | cytosol | 1.1.1.100, 2.3.1.-, 2.3.1.85 | g.25151.CDS.514 or g.25151.CDS.354 or g.25151.CDS.74 or g.25151.CDS.1014 or g.25151.CDS.50 or g.25151.CDS.1849 or g.25151.CDS.1659 | -
3HAD160: 3-hydroxyacyl-[acyl-carrier-protein] dehydratase (n-C16:0) | R-3-hydroxypalmitoyl-[acyl-carrier protein] => H2O + trans-Hexadec-2-enoyl-[acyl-carrier protein] | cytosol | 2.3.1.-, 2.3.1.85, 2.3.1.86 | - | -
EAR160x: enoyl-[acyl-carrier-protein] reductase (NADH) (n-C16:0) | H+ + NADH + trans-Hexadec-2-enoyl-[acyl-carrier protein] => NAD+ + Palmitoyl-ACP (n-C16:0ACP) | cytosol | 1.3.1.9 | g.25151.CDS.1116 | -
3OAS180: 3-oxoacyl-[acyl-carrier-protein] synthase (n-C18:0) | H+ + Malonyl-[acyl-carrier protein] + Palmitoyl-ACP (n-C16:0ACP) => 3-Oxooctadecanoyl-[acyl-carrier protein] + acyl carrier protein + CO2 | cytosol | 2.3.1.41 | g.25151.CDS.1283 and (g.25151.CDS.1528 or g.25151.CDS.326) | -
3OAR180: 3-oxoacyl-[acyl-carrier-protein] reductase (n-C18:0) | 3-Oxooctadecanoyl-[acyl-carrier protein] + H+ + NADPH <=> (R)-3-Hydroxyoctadecanoyl-[acyl-carrier protein] + NADP+ | cytosol | 1.1.1.100 | g.25151.CDS.1014 or g.25151.CDS.74 or g.25151.CDS.50 or g.25151.CDS.1849 or g.25151.CDS.1659 or g.25151.CDS.514 or g.25151.CDS.354 | -
3HAD180: 3-hydroxyacyl-[acyl-carrier-protein] dehydratase (n-C18:0) | (R)-3-Hydroxyoctadecanoyl-[acyl-carrier protein] => H2O + trans-octadec-2-enoyl-[acyl-carrier protein] | cytosol | 2.3.1.-, 4.2.1.-, 4.2.1.61 | - | -
EAR180x: enoyl-[acyl-carrier-protein] reductase (NADH) (n-C18:0) | H+ + NADH + trans-octadec-2-enoyl-[acyl-carrier protein] => NAD+ + Octadecanoyl-ACP (n-C18:0ACP) | cytosol | 1.3.1.9 | g.25151.CDS.1116 | -
KAS_HP: 3-hydroxy-palmetoyl-ACP synthesis | 2 H+ + Malonyl-[acyl-carrier protein] + Myristoyl-ACP (n-C14:0ACP) + NADPH => R-3-hydroxypalmitoyl-[acyl-carrier protein] + acyl carrier protein + CO2 + NADP+ | cytosol | - | - | -
3OAS141: 3-oxoacyl-[acyl-carrier-protein] synthase (n-C14:1) | cis-dodec-5-enoyl-[acyl-carrier protein] (n-C12:1) + H+ + Malonyl-[acyl-carrier protein] => 3-oxo-cis-myristol-7-eoyl-[acyl-carrier protein] + acyl carrier protein + CO2 | cytosol | 2.3.1.41 | - | -
3OAS161: 3-oxoacyl-[acyl-carrier-protein] synthase (n-C16:1) | H+ + Malonyl-[acyl-carrier protein] + cis-tetradec-7-enoyl-[acyl-carrier protein] (n-C14:1) => 3-oxo-cis-palm-9-eoyl-[acyl-carrier protein] + acyl carrier protein + CO2 | cytosol | 2.3.1.41 | - | -
3OAS181: 3-oxoacyl-[acyl-carrier-protein] synthase (n-C18:1) | H+ + cis-hexadec-9-enoyl-[acyl-carrier protein] (n-C16:1) + Malonyl-[acyl-carrier protein] => 3-oxo-cis-vacc-11-enoyl-[acyl-carrier protein] + acyl carrier protein + CO2 | cytosol | 2.3.1.179 | - | -
3OAS2M3: 2-methylpropionyl-ACPmalonyl-[acyl-carrier-protein] C-acyltransferase (decarboxylating) | 2-methylpropionyl-ACP,isobutyryl-ACP + H+ + Malonyl-[acyl-carrier protein] => 4-methyl-3-oxo-pentanoyl-ACP + acyl carrier protein + CO2 | cytosol | - | g.25151.CDS.1283 and (g.25151.CDS.326 or g.25151.CDS.1528) | -
3OAR4M5: 4-methyl-3-oxo-pentanoyl-ACPNADP+ oxidoreductase | 4-methyl-3-oxo-pentanoyl-ACP + H+ + NADPH <=> 4-methyl-3-hydroxy-pentanoyl-ACP + NADP+ | cytosol | - | g.25151.CDS.1659 or g.25151.CDS.1849 or g.25151.CDS.50 or g.25151.CDS.74 or g.25151.CDS.1014 or g.25151.CDS.354 or g.25151.CDS.514 | -
3OAS3M4: 3-methylbutanoyl-ACPmalonyl-[acyl-carrier-protein] C-acyltransferase (decarboxylating) | 3-methylbutanoyl-ACP,isovaleryl-ACP + H+ + Malonyl-[acyl-carrier protein] => 5-methyl-3-oxo-hexanoyl-ACP + acyl carrier protein + CO2 | cytosol | - | (g.25151.CDS.326 or g.25151.CDS.1528) and g.25151.CDS.1283 | -
3OAR5M6: 5-methyl-3-oxo-hexanoyl-ACPNADP+ oxidoreductase | 5-methyl-3-oxo-hexanoyl-ACP + H+ + NADPH <=> 5-methyl-3-hydroxy-hexanoyl-ACP + NADP+ | cytosol | - | g.25151.CDS.74 or g.25151.CDS.1014 or g.25151.CDS.50 or g.25151.CDS.1849 or g.25151.CDS.1659 or g.25151.CDS.514 or g.25151.CDS.354 | -
3HAD5M6: 5-methyl-3-hydroxy-hexanoyl-ACP hydro-lyase | 5-methyl-3-hydroxy-hexanoyl-ACP => 5-methyl-trans-hex-2-enoyl-ACP + H2O | cytosol | - | unknown gene | -
EAR5M6x: 5-methyl-trans-hex-2-enoyl-ACPNAD+ oxidoreductase (A-specific) | 5-methyl-trans-hex-2-enoyl-ACP + H+ + NADH => 5-methyl-hexanoyl-ACP + NAD+ | cytosol | - | g.25151.CDS.1116 | -
3OAS5M6: 5-methyl-hexanoyl-ACPmalonyl-[acyl-carrier-protein] C-acyltransferase (decarboxylating) | 5-methyl-hexanoyl-ACP + H+ + Malonyl-[acyl-carrier protein] => 7-methyl-3-oxo-octanoyl-ACP + acyl carrier protein + CO2 | cytosol | - | g.25151.CDS.1283 and (g.25151.CDS.1528 or g.25151.CDS.326) | -
3OAR7M8: 7-methyl-3-oxo-octanoyl-ACPNADP+ oxidoreductase | 7-methyl-3-oxo-octanoyl-ACP + H+ + NADPH <=> 7-methyl-3-hydroxy-octanoyl-ACP + NADP+ | cytosol | - | g.25151.CDS.514 or g.25151.CDS.354 or g.25151.CDS.50 or g.25151.CDS.1014 or g.25151.CDS.74 or g.25151.CDS.1659 or g.25151.CDS.1849 | -
3HAD7M8: 7-methyl-3-hydroxy-octanoyl-ACP hydro-lyase | 7-methyl-3-hydroxy-octanoyl-ACP => 7-methyl-trans-oct-2-enoyl-ACP + H2O | cytosol | - | unknown gene | -
EAR7M8x: 7-methyl-trans-oct-2-enoyl-ACPNAD+ oxidoreductase (A-specific) | 7-methyl-trans-oct-2-enoyl-ACP + H+ + NADH => 7-methyl-octanoyl-ACP + NAD+ | cytosol | - | g.25151.CDS.1116 | -
3OAS7M8: 7-methyl-octanoyl-ACPmalonyl-[acyl-carrier-protein] C-acyltransferase (decarboxylating) | 7-methyl-octanoyl-ACP + H+ + Malonyl-[acyl-carrier protein] => 9-methyl-3-oxo-decanoyl-ACP + acyl carrier protein + CO2 | cytosol | - | (g.25151.CDS.1528 or g.25151.CDS.326) and g.25151.CDS.1283 | -
3OAR9M10: 9-methyl-3-oxo-decanoyl-ACPNADP+ oxidoreductase | 9-methyl-3-oxo-decanoyl-ACP + H+ + NADPH <=> 9-methyl-3-hydroxy-decanoyl-ACP + NADP+ | cytosol | - | g.25151.CDS.354 or g.25151.CDS.514 or g.25151.CDS.1849 or g.25151.CDS.1659 or g.25151.CDS.74 or g.25151.CDS.1014 or g.25151.CDS.50 | -
3HAD9M10: 9-methyl-3-hydroxy-decanoyl-ACP hydro-lyase | 9-methyl-3-hydroxy-decanoyl-ACP => 9-methyl-trans-dec-2-enoyl-ACP + H2O | cytosol | - | unknown gene | -
EAR9M10x: 9-methyl-trans-dec-2-enoyl-ACPNAD+ oxidoreductase (A-specific) | 9-methyl-trans-dec-2-enoyl-ACP + H+ + NADH => 9-methyl-decanoyl-ACP + NAD+ | cytosol | - | g.25151.CDS.1116 | -
3OAS9M10: 9-methyl-decanoyl-ACPmalonyl-[acyl-carrier-protein] C-acyltransferase (decarboxylating) | 9-methyl-decanoyl-ACP + H+ + Malonyl-[acyl-carrier protein] => 11-methyl-3-oxo-dodecanoyl-ACP + acyl carrier protein + CO2 | cytosol | - | (g.25151.CDS.1528 or g.25151.CDS.326) and g.25151.CDS.1283 | -
3OAR11M12: 11-methyl-3-oxo-dodecanoyl-ACPNADP+ oxidoreductase | 11-methyl-3-oxo-dodecanoyl-ACP + H+ + NADPH <=> 11-methyl-3-hydroxy-dodecanoyl-ACP + NADP+ | cytosol | - | g.25151.CDS.354 or g.25151.CDS.514 or g.25151.CDS.1659 or g.25151.CDS.1849 or g.25151.CDS.50 or g.25151.CDS.1014 or g.25151.CDS.74 | -
3HAD11M12: 11-methyl-3-hydroxy-dodecanoyl-ACP hydro-lyase | 11-methyl-3-hydroxy-dodecanoyl-ACP => 11-methyl-trans-dodec-2-enoyl-ACP + H2O | cytosol | - | unknown gene | -
EAR11M12x: 11-methyl-trans-dodec-2-enoyl-ACPNAD+ oxidoreductase (A-specific) | 11-methyl-trans-dodec-2-enoyl-ACP + H+ + NADH => 11-methyl-dodecanoyl-ACP + NAD+ | cytosol | - | g.25151.CDS.1116 | -
3OAS11M12: 11-methyl-dodecanoyl-ACPmalonyl-[acyl-carrier-protein] C-acyltransferase (decarboxylating) | 11-methyl-dodecanoyl-ACP + H+ + Malonyl-[acyl-carrier protein] => 13-methyl-3-oxo-tetra-decanoyl-ACP + acyl carrier protein + CO2 | cytosol | - | g.25151.CDS.1283 and (g.25151.CDS.1528 or g.25151.CDS.326) | -
3OAR13M14: 13-methyl-3-oxo-tetra-decanoyl-ACPNADP+ oxidoreductase | 13-methyl-3-oxo-tetra-decanoyl-ACP + H+ + NADPH <=> 13-methyl-3-hydroxy-tetra-decanoyl-ACP + NADP+ | cytosol | - | g.25151.CDS.514 or g.25151.CDS.354 or g.25151.CDS.50 or g.25151.CDS.74 or g.25151.CDS.1014 or g.25151.CDS.1659 or g.25151.CDS.1849 | -
3HAD13M14: 13-methyl-3-hydroxy-tetra-decanoyl-ACP hydro-lyase | 13-methyl-3-hydroxy-tetra-decanoyl-ACP => 13-methyl-trans-tetra-dec-2-enoyl-ACP + H2O | cytosol | - | unknown gene | -
EAR13M14x: 13-methyl-trans-tetra-dec-2-enoyl-ACPNAD+ oxidoreductase (A-specific) | 13-methyl-trans-tetra-dec-2-enoyl-ACP + H+ + NADH => 13-methyl-tetra-decanoyl-ACP + NAD+ | cytosol | - | g.25151.CDS.1116 | -
3OAS13M14: 13-methyl-tetra-decanoyl-ACPmalonyl-[acyl-carrier-protein] C-acyltransferase (decarboxylating) | 13-methyl-tetra-decanoyl-ACP + H+ + Malonyl-[acyl-carrier protein] => 15-methyl-3-oxo-hexa-decanoyl-ACP + acyl carrier protein + CO2 | cytosol | - | g.25151.CDS.1283 and (g.25151.CDS.1528 or g.25151.CDS.326) | -
3OAR15M16: 15-methyl-3-oxo-hexa-decanoyl-ACPNADP+ oxidoreductase | 15-methyl-3-oxo-hexa-decanoyl-ACP + H+ + NADPH <=> 15-methyl-3-hydroxy-hexa-decanoyl-ACP + NADP+ | cytosol | - | g.25151.CDS.74 or g.25151.CDS.1014 or g.25151.CDS.50 or g.25151.CDS.1849 or g.25151.CDS.1659 or g.25151.CDS.514 or g.25151.CDS.354 | -
3HAD15M16: 15-methyl-3-hydroxy-hexa-decanoyl-ACP hydro-lyase | 15-methyl-3-hydroxy-hexa-decanoyl-ACP => 15-methyl-trans-hexa-dec-2-enoyl-ACP + H2O | cytosol | - | unknown gene | -
EAR15M16x: 15-methyl-trans-hexa-dec-2-enoyl-ACPNAD+ oxidoreductase (A-specific) | 15-methyl-trans-hexa-dec-2-enoyl-ACP + H+ + NADH => 15-methyl-hexa-decanoyl-ACP + NAD+ | cytosol | - | g.25151.CDS.1116 | -
3OAS4M3O6: 4-methyl-3-oxo-hexanoyl-ACPmalonyl-[acyl-carrier-protein] C-acyltransferase (decarboxylating) | 2-methylbutanoyl-ACP,2-methylbutyryl-ACP + H+ + Malonyl-[acyl-carrier protein] => 4-methyl-3-oxo-hexanoyl-ACP + acyl carrier protein + CO2 | cytosol | - | g.25151.CDS.1283 and (g.25151.CDS.1528 or g.25151.CDS.326) | -
3OAR4M6: 4-methyl-3-oxo-hexanoyl-ACPNADP+ oxidoreductase | 4-methyl-3-oxo-hexanoyl-ACP + H+ + NADPH <=> 4-methyl-3-hydroxy-hexanoyl-ACP + NADP+ | cytosol | - | g.25151.CDS.514 or g.25151.CDS.354 or g.25151.CDS.74 or g.25151.CDS.1014 or g.25151.CDS.50 or g.25151.CDS.1849 or g.25151.CDS.1659 | -
3HAD4M6: 4-methyl-3-hydroxy-hexanoyl-ACP hydro-lyase | 4-methyl-3-hydroxy-hexanoyl-ACP => 4-methyl-trans-hex-2-enoyl-ACP + H2O | cytosol | - | unknown gene | -
EAR4M6x: 4-methyl-trans-hex-2-enoyl-ACPNAD+ oxidoreductase (A-specific) | 4-methyl-trans-hex-2-enoyl-ACP + H+ + NADH => 4-methyl-hexanoyl-ACP + NAD+ | cytosol | - | g.25151.CDS.1116 | -
3OAS4M6: 4-methyl-hexanoyl-ACPmalonyl-[acyl-carrier-protein] C-acyltransferase (decarboxylating) | 4-methyl-hexanoyl-ACP + H+ + Malonyl-[acyl-carrier protein] => 6-methyl-3-oxo-octanoyl-ACP + acyl carrier protein + CO2 | cytosol | - | (g.25151.CDS.1528 or g.25151.CDS.326) and g.25151.CDS.1283 | -
3OAR6M8: 6-methyl-3-oxo-octanoyl-ACPNADP+ oxidoreductase | 6-methyl-3-oxo-octanoyl-ACP + H+ + NADPH <=> 6-methyl-3-hydroxy-octanoyl-ACP + NADP+ | cytosol | - | g.25151.CDS.1659 or g.25151.CDS.1849 or g.25151.CDS.50 or g.25151.CDS.74 or g.25151.CDS.1014 or g.25151.CDS.354 or g.25151.CDS.514 | -
3HAD6M8: 6-methyl-3-hydroxy-octanoyl-ACP hydro-lyase | 6-methyl-3-hydroxy-octanoyl-ACP => 6-methyl-trans-oct-2-enoyl-ACP + H2O | cytosol | - | unknown gene | -
EAR6M8x: 6-methyl-trans-oct-2-enoyl-ACPNAD+ oxidoreductase (A-specific) | 6-methyl-trans-oct-2-enoyl-ACP + H+ + NADH => 6-methyl-octanoyl-ACP + NAD+ | cytosol | - | g.25151.CDS.1116 | -
3OAS6M8: 6-methyl-octanoyl-ACPmalonyl-[acyl-carrier-protein] C-acyltransferase (decarboxylating) | 6-methyl-octanoyl-ACP + H+ + Malonyl-[acyl-carrier protein] => 8-methyl-3-oxo-decanoyl-ACP + acyl carrier protein + CO2 | cytosol | - | g.25151.CDS.1283 and (g.25151.CDS.1528 or g.25151.CDS.326) | -
3OAR8M10: 8-methyl-3-oxo-decanoyl-ACPNADP+ oxidoreductase | 8-methyl-3-oxo-decanoyl-ACP + H+ + NADPH <=> 8-methyl-3-hydroxy-decanoyl-ACP + NADP+ | cytosol | - | g.25151.CDS.1849 or g.25151.CDS.1659 or g.25151.CDS.1014 or g.25151.CDS.74 or g.25151.CDS.50 or g.25151.CDS.354 or g.25151.CDS.514 | -
3HAD8M10: 8-methyl-3-hydroxy-decanoyl-ACP hydro-lyase | 8-methyl-3-hydroxy-decanoyl-ACP => 8-methyl-trans-dec-2-enoyl-ACP + H2O | cytosol | - | unknown gene | -
EAR8M10x: 8-methyl-trans-dec-2-enoyl-ACPNAD+ oxidoreductase (A-specific) | 8-methyl-trans-dec-2-enoyl-ACP + H+ + NADH => 8-methyl-decanoyl-ACP + NAD+ | cytosol | - | g.25151.CDS.1116 | -
3OAS8M10: 8-methyl-decanoyl-ACPmalonyl-[acyl-carrier-protein] C-acyltransferase (decarboxylating) | 8-methyl-decanoyl-ACP + H+ + Malonyl-[acyl-carrier protein] => 10-methyl-3-oxo-dodecanoyl-ACP + acyl carrier protein + CO2 | cytosol | - | (g.25151.CDS.326 or g.25151.CDS.1528) and g.25151.CDS.1283 | -
3OAR10M12: 10-methyl-3-oxo-dodecanoyl-ACPNADP+ oxidoreductase | 10-methyl-3-oxo-dodecanoyl-ACP + H+ + NADPH <=> 10-methyl-3-hydroxy-dodecanoyl-ACP + NADP+ | cytosol | - | g.25151.CDS.514 or g.25151.CDS.354 or g.25151.CDS.50 or g.25151.CDS.1014 or g.25151.CDS.74 or g.25151.CDS.1659 or g.25151.CDS.1849 | -
3HAD10M12: 10-methyl-3-hydroxy-dodecanoyl-ACP hydro-lyase | 10-methyl-3-hydroxy-dodecanoyl-ACP => 10-methyl-trans-dodec-2-enoyl-ACP + H2O | cytosol | - | unknown gene | -
EAR10M12x: 10-methyl-trans-dodec-2-enoyl-ACPNAD+ oxidoreductase (A-specific) | 10-methyl-trans-dodec-2-enoyl-ACP + H+ + NADH => 10-methyl-dodecanoyl-ACP + NAD+ | cytosol | - | g.25151.CDS.1116 | -
3OAS10M12: 10-methyl-dodecanoyl-ACPmalonyl-[acyl-carrier-protein] C-acyltransferase (decarboxylating) | 10-methyl-dodecanoyl-ACP + H+ + Malonyl-[acyl-carrier protein] => 12-methyl-3-oxo-tetra-decanoyl-ACP + acyl carrier protein + CO2 | cytosol | - | (g.25151.CDS.326 or g.25151.CDS.1528) and g.25151.CDS.1283 | -
3OAR12M14: 12-methyl-3-oxo-tetra-decanoyl-ACPNADP+ oxidoreductase | 12-methyl-3-oxo-tetra-decanoyl-ACP + H+ + NADPH <=> 12-methyl-3-hydroxy-tetra-decanoyl-ACP + NADP+ | cytosol | - | g.25151.CDS.1849 or g.25151.CDS.1659 or g.25151.CDS.1014 or g.25151.CDS.74 or g.25151.CDS.50 or g.25151.CDS.354 or g.25151.CDS.514 | -
3HAD12M14: 12-methyl-3-hydroxy-tetra-decanoyl-ACP hydro-lyase | 12-methyl-3-hydroxy-tetra-decanoyl-ACP => 12-methyl-trans-tetra-dec-2-enoyl-ACP + H2O | cytosol | - | unknown gene | -
EAR12M14x: 12-methyl-trans-tetra-dec-2-enoyl-ACPNAD+ oxidoreductase (A-specific) | 12-methyl-trans-tetra-dec-2-enoyl-ACP + H+ + NADH => 12-methyl-tetra-decanoyl-ACP + NAD+ | cytosol | - | g.25151.CDS.1116 | -
3OAS12M14: 12-methyl-tetra-decanoyl-ACPmalonyl-[acyl-carrier-protein] C-acyltransferase (decarboxylating) | 12-methyl-tetra-decanoyl-ACP + H+ + Malonyl-[acyl-carrier protein] => 14-methyl-3-oxo-hexa-decanoyl-ACP + acyl carrier protein + CO2 | cytosol | - | g.25151.CDS.1283 and (g.25151.CDS.326 or g.25151.CDS.1528) | -
3OAR14M16: 14-methyl-3-oxo-hexa-decanoyl-ACPNADP+ oxidoreductase | 14-methyl-3-oxo-hexa-decanoyl-ACP + H+ + NADPH <=> 14-methyl-3-hydroxy-hexa-decanoyl-ACP + NADP+ | cytosol | - | g.25151.CDS.74 or g.25151.CDS.1014 or g.25151.CDS.50 or g.25151.CDS.1849 or g.25151.CDS.1659 or g.25151.CDS.514 or g.25151.CDS.354 | -
3HAD14M16: 14-methyl-3-hydroxy-hexa-decanoyl-ACP hydro-lyase | 14-methyl-3-hydroxy-hexa-decanoyl-ACP => 14-methyl-trans-hexa-dec-2-enoyl-ACP + H2O | cytosol | - | unknown gene | -
EAR14M16x: 14-methyl-trans-hexa-dec-2-enoyl-ACPNAD+ oxidoreductase (A-specific) | 14-methyl-trans-hexa-dec-2-enoyl-ACP + H+ + NADH => 14-methyl-hexa-decanoyl-ACP + NAD+ | cytosol | - | g.25151.CDS.1116 | -
EAR10M11x: 10-methyl-trans-undec-2-enoyl-ACPNAD+ oxidoreductase (A-specific) | 10-methyl-trans-undec-2-enoyl-ACP + H+ + NADH => 10-methyl-undecanoyl-ACP + NAD+ | cytosol | - | g.25151.CDS.1116 | -
3OAS10M11: 10-methyl-undecanoyl-ACPmalonyl-[acyl-carrier-protein] C-acyltransferase (decarboxylating) | 10-methyl-undecanoyl-ACP + H+ + Malonyl-[acyl-carrier protein] => 12-methyl-3-oxo-tridecanoyl-ACP + acyl carrier protein + CO2 | cytosol | - | g.25151.CDS.1283 and (g.25151.CDS.326 or g.25151.CDS.1528) | -
3OAR12M13: 12-methyl-3-oxo-tridecanoyl-ACPNADP+ oxidoreductase | 12-methyl-3-oxo-tridecanoyl-ACP + H+ + NADPH <=> 12-methyl-3-hydroxy-tridecanoyl-ACP + NADP+ | cytosol | - | g.25151.CDS.514 or g.25151.CDS.354 or g.25151.CDS.50 or g.25151.CDS.1014 or g.25151.CDS.74 or g.25151.CDS.1659 or g.25151.CDS.1849 | -
EAR12M13x: 12-methyl-trans-tridec-2-enoyl-ACPNAD+ oxidoreductase (A-specific) | 12-methyl-trans-tridec-2-enoyl-ACP + H+ + NADH => 12-methyl-tridecanoyl-ACP + NAD+ | cytosol | - | g.25151.CDS.1116 | -
3OAS12M13: 12-methyl-tridecanoyl-ACPmalonyl-[acyl-carrier-protein] C-acyltransferase (decarboxylating) | 12-methyl-tridecanoyl-ACP + H+ + Malonyl-[acyl-carrier protein] => 14-methyl-3-oxo-pentadecanoyl-ACP + acyl carrier protein + CO2 | cytosol | - | g.25151.CDS.1283 and (g.25151.CDS.326 or g.25151.CDS.1528) | -
3OAR14M15: 14-methyl-3-oxo-pentadecanoyl-ACPNADP+ oxidoreductase | 14-methyl-3-oxo-pentadecanoyl-ACP + H+ + NADPH <=> 14-methyl-3-hydroxy-pentadecanoyl-ACP + NADP+ | cytosol | - | g.25151.CDS.1659 or g.25151.CDS.1849 or g.25151.CDS.50 or g.25151.CDS.74 or g.25151.CDS.1014 or g.25151.CDS.354 or g.25151.CDS.514 | -
EAR14M15x: 14-methyl-trans-pentadec-2-enoyl-ACPNAD+ oxidoreductase (A-specific) | 14-methyl-trans-pentadec-2-enoyl-ACP + H+ + NADH => 14-methyl-pentadecanoyl-ACP + NAD+ | cytosol | - | g.25151.CDS.1116 | -
EAR4M5x: 4-methyl-trans-pent-2-enoyl-ACPNAD+ oxidoreductase (A-specific) | 4-methyl-trans-pent-2-enoyl-ACP + H+ + NADH => 4-methyl-pentanoyl-ACP + NAD+ | cytosol | - | g.25151.CDS.1116 | -
3OAS4M5: 4-methyl-pentanoyl-ACPmalonyl-[acyl-carrier-protein] C-acyltransferase (decarboxylating) | 4-methyl-pentanoyl-ACP + H+ + Malonyl-[acyl-carrier protein] => 6-methyl-3-oxo-heptanoyl-ACP + acyl carrier protein + CO2 | cytosol | - | (g.25151.CDS.326 or g.25151.CDS.1528) and g.25151.CDS.1283 | -
3OAR6M7: 6-methyl-3-oxo-heptanoyl-ACPNADP+ oxidoreductase | 6-methyl-3-oxo-heptanoyl-ACP + H+ + NADPH <=> 6-methyl-3-hydroxy-heptanoyl-ACP + NADP+ | cytosol | - | g.25151.CDS.354 or g.25151.CDS.514 or g.25151.CDS.1849 or g.25151.CDS.1659 or g.25151.CDS.1014 or g.25151.CDS.74 or g.25151.CDS.50 | -
EAR6M7x: 6-methyl-trans-hept-2-enoyl-ACPNAD+ oxidoreductase (A-specific) | 6-methyl-trans-hept-2-enoyl-ACP + H+ + NADH => 6-methyl-heptanoyl-ACP + NAD+ | cytosol | - | g.25151.CDS.1116 | -
3OAS6M7: 6-methyl-heptanoyl-ACPmalonyl-[acyl-carrier-protein] C-acyltransferase (decarboxylating) | 6-methyl-heptanoyl-ACP + H+ + Malonyl-[acyl-carrier protein] => 8-methyl-3-oxo-nonanoyl-ACP + acyl carrier protein + CO2 | cytosol | - | g.25151.CDS.1283 and (g.25151.CDS.1528 or g.25151.CDS.326) | -
3OAR8M9: 8-methyl-3-oxo-nonanoyl-ACPNADP+ oxidoreductase | 8-methyl-3-oxo-nonanoyl-ACP + H+ + NADPH <=> 8-methyl-3-hydroxy-nonanoyl-ACP + NADP+ | cytosol | - | g.25151.CDS.1659 or g.25151.CDS.1849 or g.25151.CDS.50 or g.25151.CDS.74 or g.25151.CDS.1014 or g.25151.CDS.354 or g.25151.CDS.514 | -
EAR8M9x: 8-methyl-trans-non-2-enoyl-ACPNAD+ oxidoreductase (A-specific) | 8-methyl-trans-non-2-enoyl-ACP + H+ + NADH => 8-methyl-nonanoyl-ACP + NAD+ | cytosol | - | g.25151.CDS.1116 | -
3OAS8M9: 8-methyl-nonanoyl-ACPmalonyl-[acyl-carrier-protein] C-acyltransferase (decarboxylating) | 8-methyl-nonanoyl-ACP + H+ + Malonyl-[acyl-carrier protein] => 10-methyl-3-oxo-undecanoyl-ACP + acyl carrier protein + CO2 | cytosol | - | g.25151.CDS.1283 and (g.25151.CDS.326 or g.25151.CDS.1528) | -
3OAR10M11: 10-methyl-3-oxo-undecanoyl-ACPNADP+ oxidoreductase | 10-methyl-3-oxo-undecanoyl-ACP + H+ + NADPH <=> 10-methyl-3-hydroxy-undecanoyl-ACP + NADP+ | cytosol | - | g.25151.CDS.354 or g.25151.CDS.514 or g.25151.CDS.1849 or g.25151.CDS.1659 or g.25151.CDS.74 or g.25151.CDS.1014 or g.25151.CDS.50 | -
ECOAH12: 3-hydroxyacyl-CoA dehydratase (3-hydroxyisobutyryl-CoA) | 2-Methylprop-2-enoyl-CoA + H2O => (S)-3-Hydroxyisobutyryl-CoA | cytosol | 4.2.1.17 | g.25151.CDS.1726 or g.25151.CDS.1827 or g.25151.CDS.978 | -
ECOAH9: 2-Methylprop-2-enoyl-CoA (2-Methylbut-2-enoyl-CoA) | 2-methylcrotonoyl-CoA(4-) + H2O <=> (2S,3S)-3-hydroxy-2-methylbutanoyl-CoA(4-) | cytosol | - | (g.25151.CDS.978 or g.25151.CDS.1827 or g.25151.CDS.1726) or g.25151.CDS.734 | -
HACD9: 3-hydroxyacyl-CoA dehydrogenase (2-Methylacetoacetyl-CoA) | (2S,3S)-3-hydroxy-2-methylbutanoyl-CoA(4-) + NAD+ <=> 2-methylacetoacetyl-CoA(4-) + H+ + NADH | cytosol | 1.1.1.178, 1.1.1.35 | ((g.25151.CDS.1727 or g.25151.CDS.734 or g.25151.CDS.925 or g.25151.CDS.495 or g.25151.CDS.1114 or g.25151.CDS.308) and g.25151.CDS.734) or (g.25151.CDS.925 or g.25151.CDS.734 or g.25151.CDS.1727 or g.25151.CDS.1114 or g.25151.CDS.495 or g.25151.CDS.308) | -
FACOAL140: fatty-acid--CoA ligase (tetradecanoate) | ATP + CoA + tetradecanoate (n-C14:0) <=> AMP + Diphosphate + Tetradecanoyl-CoA (n-C14:0CoA) | cytosol | - | g.25151.CDS.2014 or g.25151.CDS.1838 or g.25151.CDS.1177 or g.25151.CDS.986 or g.25151.CDS.26 or g.25151.CDS.1775 or g.25151.CDS.1473 or g.25151.CDS.748 or g.25151.CDS.1215 | -
FACOAL160: fatty-acid--CoA ligase (hexadecanoate) | ATP + CoA + Hexadecanoate (n-C16:0) <=> AMP + Palmitoyl-CoA (n-C16:0CoA) + Diphosphate | cytosol | 6.2.1.3 | g.25151.CDS.986 or g.25151.CDS.26 or g.25151.CDS.1775 or g.25151.CDS.1473 or g.25151.CDS.748 or g.25151.CDS.1215 or g.25151.CDS.2014 or g.25151.CDS.1838 or g.25151.CDS.1177 | -
FACOAL161: Fatty-Acid- Coenzyme A Ligase (Hexadecenoate) | ATP + CoA + Hexadecenoate (n-C16:1) <=> AMP + Hexadecenoyl-CoA (n-C16:1CoA) + Diphosphate | cytosol | - | g.25151.CDS.986 or g.25151.CDS.26 or g.25151.CDS.1775 or g.25151.CDS.1473 or g.25151.CDS.1215 or g.25151.CDS.748 or g.25151.CDS.2014 or g.25151.CDS.1177 or g.25151.CDS.1838 | -
FACOAL180: fatty-acid--CoA ligase (octadecanoate) | ATP + CoA + octadecanoate (n-C18:0) <=> AMP + Diphosphate + Stearoyl-CoA (n-C18:0CoA) | cytosol | 6.2.1.3 | g.25151.CDS.1838 or g.25151.CDS.1177 or g.25151.CDS.2014 or g.25151.CDS.1473 or g.25151.CDS.1215 or g.25151.CDS.748 or g.25151.CDS.986 or g.25151.CDS.1775 or g.25151.CDS.26 | -
FACOAL181: fatty-acid--CoA ligase (octadecenoate) | ATP + CoA + octadecenoate (n-C18:1) <=> AMP + Octadecenoyl-CoA (n-C18:1CoA) + Diphosphate | cytosol | - | g.25151.CDS.1473 or g.25151.CDS.748 or g.25151.CDS.1215 or g.25151.CDS.986 or g.25151.CDS.1775 or g.25151.CDS.26 or g.25151.CDS.1177 or g.25151.CDS.1838 or g.25151.CDS.2014 | -
FACOALAI15: fatty-acid--CoA ligase (ANTEISO15) | ATP + CoA + Fatty acid (Anteiso-C15:0) <=> fa4coa,Anteiso-C15:0 CoA Anteisopentadecanoyl-CoA + AMP + Diphosphate | cytosol | - | g.25151.CDS.1177 or g.25151.CDS.1838 or g.25151.CDS.2014 or g.25151.CDS.748 or g.25151.CDS.1215 or g.25151.CDS.1473 or g.25151.CDS.1775 or g.25151.CDS.26 or g.25151.CDS.986 | -
FACOALAI17: fatty-acid--CoA ligase (ANTEISO17) | ATP + CoA + Fatty acid (Anteiso-C17:0) <=> fa12coa,Anteiso-C17:0 CoA Anteisoheptadecanoyl-CoA + AMP + Diphosphate | cytosol | - | g.25151.CDS.1473 or g.25151.CDS.748 or g.25151.CDS.1215 or g.25151.CDS.986 or g.25151.CDS.26 or g.25151.CDS.1775 or g.25151.CDS.1177 or g.25151.CDS.1838 or g.25151.CDS.2014 | -
FACOALI14: fatty-acid--CoA ligase (ISO14) | ATP + CoA + Fatty acid (Iso-C14:0) <=> AMP + fa1coa,Iso-C14:0 CoA Isotetradecanoyl-CoA + Diphosphate | cytosol | - | g.25151.CDS.1177 or g.25151.CDS.1838 or g.25151.CDS.2014 or g.25151.CDS.1215 or g.25151.CDS.748 or g.25151.CDS.1473 or g.25151.CDS.26 or g.25151.CDS.1775 or g.25151.CDS.986 | -
FACOALI15: fatty-acid--CoA ligase (ISO15) | ATP + CoA + Fatty acid (Iso-C15:0) <=> AMP + fa3coa,Iso-C15:0 CoA Isopentadecanoyl-CoA + Diphosphate | cytosol | - | g.25151.CDS.1473 or g.25151.CDS.1215 or g.25151.CDS.748 or g.25151.CDS.986 or g.25151.CDS.26 or g.25151.CDS.1775 or g.25151.CDS.1838 or g.25151.CDS.1177 or g.25151.CDS.2014 | -
FACOALI16: fatty-acid--CoA ligase (ISO16) | ATP + CoA + Fatty acid (iso-C16:0) <=> AMP + fa6coa,Iso-C16:0 CoA Isohexadecanoyl-CoA + Diphosphate | cytosol | - | g.25151.CDS.2014 or g.25151.CDS.1838 or g.25151.CDS.1177 or g.25151.CDS.986 or g.25151.CDS.26 or g.25151.CDS.1775 or g.25151.CDS.1473 or g.25151.CDS.748 or g.25151.CDS.1215 | -
FACOALI17: fatty-acid--CoA ligase (ISO17) | ATP + CoA + Fatty acid (Iso-C17:0) <=> AMP + fa11coa, Iso-C17:0 CoA Isoheptadecanoyl-CoA + Diphosphate | cytosol | - | g.25151.CDS.1838 or g.25151.CDS.1177 or g.25151.CDS.2014 or g.25151.CDS.1473 or g.25151.CDS.748 or g.25151.CDS.1215 or g.25151.CDS.986 or g.25151.CDS.1775 or g.25151.CDS.26 | -
HACD1: 3-hydroxyacyl-CoA dehydrogenase (acetoacetyl-CoA) | Acetoacetyl-CoA + H+ + NADH <=> (S)-3-hydroxybutanoyl-CoA(4-) + NAD+ | cytosol | 1.1.1.35 | ((g.25151.CDS.925 or g.25151.CDS.734 or g.25151.CDS.1727 or g.25151.CDS.1114 or g.25151.CDS.495 or g.25151.CDS.308) and g.25151.CDS.734) or (g.25151.CDS.495 or g.25151.CDS.308 or g.25151.CDS.1114 or g.25151.CDS.1727 or g.25151.CDS.734 or g.25151.CDS.925) | -
ECOAH1: 3-hydroxyacyl-CoA dehydratase (3-hydroxybutanoyl-CoA) | (S)-3-hydroxybutanoyl-CoA(4-) <=> crotonoyl-CoA(4-) + H2O | cytosol | 4.2.1.150, 4.2.1.17, 4.2.1.55 | g.25151.CDS.1726 or g.25151.CDS.1827 or g.25151.CDS.978 | -
HACD2: 3-hydroxyacyl-CoA dehydrogenase (3-oxohexanoyl-CoA) | 3-Oxohexanoyl-CoA + H+ + NADH <=> (S)-3-Hydroxyhexanoyl-CoA + NAD+ | cytosol | 1.1.1.211, 1.1.1.35 | (g.25151.CDS.734 and (g.25151.CDS.734 or g.25151.CDS.925 or g.25151.CDS.1727 or g.25151.CDS.495 or g.25151.CDS.1114 or g.25151.CDS.308)) or (g.25151.CDS.495 or g.25151.CDS.1114 or g.25151.CDS.308 or g.25151.CDS.1727 or g.25151.CDS.734 or g.25151.CDS.925) | -
HACD3: 3-hydroxyacyl-CoA dehydrogenase (3-oxooctanoyl-CoA) | 3-Oxooctanoyl-CoA + H+ + NADH <=> (S)-3-Hydroxyoctanoyl-CoA + NAD+ | cytosol | 1.1.1.211, 1.1.1.35 | (g.25151.CDS.734 and (g.25151.CDS.1727 or g.25151.CDS.734 or g.25151.CDS.925 or g.25151.CDS.495 or g.25151.CDS.1114 or g.25151.CDS.308)) or (g.25151.CDS.308 or g.25151.CDS.495 or g.25151.CDS.1114 or g.25151.CDS.1727 or g.25151.CDS.734 or g.25151.CDS.925) | -
ECOAH3: 3-hydroxyacyl-CoA dehydratase (3-hydroxyoctanoyl-CoA) | (S)-3-Hydroxyoctanoyl-CoA <=> H2O + trans-Oct-2-enoyl-CoA | cytosol | 4.2.1.17, 4.2.1.74 | g.25151.CDS.978 or g.25151.CDS.1726 or g.25151.CDS.1827 | -
ACOAD3rev: acyl-CoA dehydrogenase (octanoyl-CoA), reversed | H+ + NADH + trans-Oct-2-enoyl-CoA => NAD+ + Octanoyl-CoA (n-C8:0CoA) | cytosol | - | g.25151.CDS.1316 or g.25151.CDS.908 | -
HACD4: 3-hydroxyacyl-CoA dehydrogenase (3-oxodecanoyl-CoA) | 3-Oxodecanoyl-CoA + H+ + NADH <=> (S)-3-Hydroxydecanoyl-CoA + NAD+ | cytosol | 1.1.1.211, 1.1.1.35 | (g.25151.CDS.734 and (g.25151.CDS.734 or g.25151.CDS.925 or g.25151.CDS.1727 or g.25151.CDS.1114 or g.25151.CDS.495 or g.25151.CDS.308)) or (g.25151.CDS.925 or g.25151.CDS.734 or g.25151.CDS.1727 or g.25151.CDS.495 or g.25151.CDS.308 or g.25151.CDS.1114) | -
ECOAH4: 3-hydroxyacyl-CoA dehydratase (3-hydroxydecanoyl-CoA) | (S)-3-Hydroxydecanoyl-CoA <=> trans-Dec-2-enoyl-CoA + H2O | cytosol | 4.2.1.17, 4.2.1.74 | g.25151.CDS.978 or g.25151.CDS.1726 or g.25151.CDS.1827 | -
ACOAD4rev: acyl-CoA dehydrogenase (decanoyl-CoA), reversed | trans-Dec-2-enoyl-CoA + H+ + NADH => Decanoyl-CoA (n-C10:0CoA) + NAD+ | cytosol | - | g.25151.CDS.1316 or g.25151.CDS.908 | -
HACD5: 3-hydroxyacyl-CoA dehydrogenase (3-oxododecanoyl-CoA) | 3-Oxododecanoyl-CoA + H+ + NADH <=> (S)-3-Hydroxydodecanoyl-CoA + NAD+ | cytosol | 1.1.1.211, 1.1.1.35 | ((g.25151.CDS.495 or g.25151.CDS.1114 or g.25151.CDS.308 or g.25151.CDS.925 or g.25151.CDS.734 or g.25151.CDS.1727) and g.25151.CDS.734) or (g.25151.CDS.734 or g.25151.CDS.925 or g.25151.CDS.1727 or g.25151.CDS.308 or g.25151.CDS.495 or g.25151.CDS.1114) | -
ECOAH5: 3-hydroxyacyl-CoA dehydratase (3-hydroxydodecanoyl-CoA) | (S)-3-Hydroxydodecanoyl-CoA <=> trans-Dodec-2-enoyl-CoA + H2O | cytosol | 4.2.1.17, 4.2.1.74 | g.25151.CDS.978 or g.25151.CDS.1726 or g.25151.CDS.1827 | -
ACOAD5rev: acyl-CoA dehydrogenase (dodecanoyl-CoA), reversed | trans-Dodec-2-enoyl-CoA + H+ + NADH => Dodecanoyl-CoA (n-C12:0CoA) + NAD+ | cytosol | - | g.25151.CDS.908 or g.25151.CDS.1316 | -
HACD6: 3-hydroxyacyl-CoA dehydrogenase (3-oxotetradecanoyl-CoA) | 3-Oxotetradecanoyl-CoA + H+ + NADH <=> (S)-3-Hydroxytetradecanoyl-CoA + NAD+ | cytosol | 1.1.1.211, 1.1.1.35 | (g.25151.CDS.734 and (g.25151.CDS.1114 or g.25151.CDS.495 or g.25151.CDS.308 or g.25151.CDS.925 or g.25151.CDS.734 or g.25151.CDS.1727)) or (g.25151.CDS.925 or g.25151.CDS.734 or g.25151.CDS.1727 or g.25151.CDS.308 or g.25151.CDS.495 or g.25151.CDS.1114) | -
ECOAH6: 3-hydroxyacyl-CoA dehydratase (3-hydroxytetradecanoyl-CoA) | (S)-3-Hydroxytetradecanoyl-CoA <=> H2O + trans-Tetradec-2-enoyl-CoA | cytosol | 4.2.1.17, 4.2.1.74 | g.25151.CDS.978 or g.25151.CDS.1827 or g.25151.CDS.1726 | -
ACOAD6rev: acyl-CoA dehydrogenase (tetradecanoyl-CoA), reversed | H+ + NADH + trans-Tetradec-2-enoyl-CoA => NAD+ + Tetradecanoyl-CoA (n-C14:0CoA) | cytosol | - | g.25151.CDS.908 or g.25151.CDS.1316 | -
HACD7: 3-hydroxyacyl-CoA dehydrogenase (3-oxohexadecanoyl-CoA) | 3-oxopalmitoyl-CoA(4-) + H+ + NADH <=> (S)-3-Hydroxyhexadecanoyl-CoA + NAD+ | cytosol | 1.1.1.211, 1.1.1.35 | ((g.25151.CDS.308 or g.25151.CDS.495 or g.25151.CDS.1114 or g.25151.CDS.925 or g.25151.CDS.734 or g.25151.CDS.1727) and g.25151.CDS.734) or (g.25151.CDS.734 or g.25151.CDS.925 or g.25151.CDS.1727 or g.25151.CDS.308 or g.25151.CDS.495 or g.25151.CDS.1114) | -
ECOAH7: 3-hydroxyacyl-CoA dehydratase (3-hydroxyhexadecanoyl-CoA) | (S)-3-Hydroxyhexadecanoyl-CoA <=> H2O + trans-Hexadec-2-enoyl-CoA | cytosol | 4.2.1.17, 4.2.1.74 | g.25151.CDS.1726 or g.25151.CDS.1827 or g.25151.CDS.978 | -
ACOAD7i: acyl-CoA dehydrogenase (hexadecanoyl-CoA), irreversible | H+ + trans-Hexadec-2-enoyl-CoA + NADH => NAD+ + Palmitoyl-CoA (n-C16:0CoA) | cytosol | - | g.25151.CDS.1316 or g.25151.CDS.908 | -
HADPCOADH3: 3-hydroxyadipyl-CoA dehydrogenase (NADH) | (3S)-3-Hydroxyadipyl-CoA + NAD+ => H+ + NADH + 3-Oxoadipyl-CoA | cytosol | 1.1.1.157, 1.1.1.35 | ((g.25151.CDS.925 or g.25151.CDS.734 or g.25151.CDS.1727 or g.25151.CDS.495 or g.25151.CDS.308 or g.25151.CDS.1114) and g.25151.CDS.734) or (g.25151.CDS.495 or g.25151.CDS.1114 or g.25151.CDS.308 or g.25151.CDS.1727 or g.25151.CDS.925 or g.25151.CDS.734) | -
KAS14: beta-ketoacyl-ACP synthase | Acetyl-ACP + H+ + Malonyl-[acyl-carrier protein] => acyl carrier protein + Acetoacetyl-ACP + CO2 | cytosol | 2.3.1.-, 2.3.1.179, 2.3.1.180 | (g.25151.CDS.1528 or g.25151.CDS.326) and g.25151.CDS.1283 | -
3OAR40: 3-oxoacyl-[acyl-carrier-protein] reductase (n-C4:0) | Acetoacetyl-ACP + H+ + NADPH <=> (3R)-3-Hydroxyacyl-[acyl-carrier protein] + NADP+ | cytosol | 1.1.1.100 | g.25151.CDS.1849 or g.25151.CDS.1659 or g.25151.CDS.74 or g.25151.CDS.1014 or g.25151.CDS.50 or g.25151.CDS.354 or g.25151.CDS.514 | -
3HAD40: 3-hydroxyacyl-[acyl-carrier-protein] dehydratase (n-C4:0) | (3R)-3-Hydroxyacyl-[acyl-carrier protein] => But-2-enoyl-[acyl-carrier protein] + H2O | cytosol | 4.2.1.58 | - | -
EAR40x: enoyl-[acyl-carrier-protein] reductase (NADH) (n-C4:0) | But-2-enoyl-[acyl-carrier protein] + H+ + NADH => Butyryl-ACP (n-C4:0ACP) + NAD+ | cytosol | 2.3.1.- | g.25151.CDS.1116 | -
3OAS60: 3-oxoacyl-[acyl-carrier-protein] synthase (n-C6:0) | Butyryl-ACP (n-C4:0ACP) + H+ + Malonyl-[acyl-carrier protein] => 3-Oxohexanoyl-[acyl-carrier protein] + acyl carrier protein + CO2 | cytosol | 2.3.1.86 | (g.25151.CDS.1528 or g.25151.CDS.326) and g.25151.CDS.1283 | -
3OAR60: 3-oxoacyl-[acyl-carrier-protein] reductase (n-C6:0) | 3-Oxohexanoyl-[acyl-carrier protein] + H+ + NADPH <=> (R)-3-Hydroxyhexanoyl-[acyl-carrier protein] + NADP+ | cytosol | 1.1.1.100, 2.3.1.-, 2.3.1.85 | g.25151.CDS.50 or g.25151.CDS.1014 or g.25151.CDS.74 or g.25151.CDS.1659 or g.25151.CDS.1849 or g.25151.CDS.514 or g.25151.CDS.354 | -
3HAD60: 3-hydroxyacyl-[acyl-carrier-protein] dehydratase (n-C6:0) | (R)-3-Hydroxyhexanoyl-[acyl-carrier protein] => H2O + trans-Hex-2-enoyl-[acyl-carrier protein] | cytosol | 2.3.1.-, 2.3.1.85, 2.3.1.86 | - | -
EAR60x: enoyl-[acyl-carrier-protein] reductase (NADH) (n-C6:0) | H+ + NADH + trans-Hex-2-enoyl-[acyl-carrier protein] => Hexanoyl-ACP (n-C6:0ACP) + NAD+ | cytosol | 2.3.1.- | g.25151.CDS.1116 | -
3OAS80: 3-oxoacyl-[acyl-carrier-protein] synthase (n-C8:0) | H+ + Hexanoyl-ACP (n-C6:0ACP) + Malonyl-[acyl-carrier protein] => 3-Oxooctanoyl-[acyl-carrier protein] + acyl carrier protein + CO2 | cytosol | 2.3.1.86 | g.25151.CDS.1283 and (g.25151.CDS.326 or g.25151.CDS.1528) | -
3OAR80: 3-oxoacyl-[acyl-carrier-protein] reductase (n-C8:0) | 3-Oxooctanoyl-[acyl-carrier protein] + H+ + NADPH <=> (R)-3-Hydroxyoctanoyl-[acyl-carrier protein] + NADP+ | cytosol | 1.1.1.100, 2.3.1.-, 2.3.1.85 | g.25151.CDS.354 or g.25151.CDS.514 or g.25151.CDS.1659 or g.25151.CDS.1849 or g.25151.CDS.50 or g.25151.CDS.74 or g.25151.CDS.1014 | -
3HAD80: 3-hydroxyacyl-[acyl-carrier-protein] dehydratase (n-C8:0) | (R)-3-Hydroxyoctanoyl-[acyl-carrier protein] => H2O + trans-Oct-2-enoyl-[acyl-carrier protein] | cytosol | 2.3.1.-, 2.3.1.85, 2.3.1.86 | - | -
EAR80x: enoyl-[acyl-carrier-protein] reductase (NADH) (n-C8:0) | H+ + NADH + trans-Oct-2-enoyl-[acyl-carrier protein] => NAD+ + Octanoyl-ACP (n-C8:0ACP) | cytosol | 2.3.1.- | g.25151.CDS.1116 | -
3OAS100: 3-oxoacyl-[acyl-carrier-protein] synthase (n-C10:0) | H+ + Malonyl-[acyl-carrier protein] + Octanoyl-ACP (n-C8:0ACP) => 3-Oxodecanoyl-[acyl-carrier protein] + acyl carrier protein + CO2 | cytosol | 2.3.1.86 | g.25151.CDS.1283 and (g.25151.CDS.326 or g.25151.CDS.1528) | -
3OAR100: 3-oxoacyl-[acyl-carrier-protein] reductase (n-C10:0) | 3-Oxodecanoyl-[acyl-carrier protein] + H+ + NADPH <=> (R)-3-Hydroxydecanoyl-[acyl-carrier protein] + NADP+ | cytosol | 1.1.1.100, 2.3.1.-, 2.3.1.85 | g.25151.CDS.514 or g.25151.CDS.354 or g.25151.CDS.1014 or g.25151.CDS.74 or g.25151.CDS.50 or g.25151.CDS.1849 or g.25151.CDS.1659 | -
3HAD100: 3-hydroxyacyl-[acyl-carrier-protein] dehydratase (n-C10:0) | (R)-3-Hydroxydecanoyl-[acyl-carrier protein] => H2O + trans-Dec-2-enoyl-[acyl-carrier protein] | cytosol | 2.3.1.-, 2.3.1.85, 2.3.1.86 | - | -
EAR100x: enoyl-[acyl-carrier-protein] reductase (NADH) (n-C10:0) | H+ + NADH + trans-Dec-2-enoyl-[acyl-carrier protein] => Decanoyl-ACP (n-C10:0ACP) + NAD+ | cytosol | 2.3.1.- | g.25151.CDS.1116 | -
3OAS120: 3-oxoacyl-[acyl-carrier-protein] synthase (n-C12:0) | Decanoyl-ACP (n-C10:0ACP) + H+ + Malonyl-[acyl-carrier protein] => 3-Oxododecanoyl-[acyl-carrier protein] + acyl carrier protein + CO2 | cytosol | 2.3.1.86 | g.25151.CDS.1283 and (g.25151.CDS.1528 or g.25151.CDS.326) | -
3OAR120: 3-oxoacyl-[acyl-carrier-protein] reductase (n-C12:0) | 3-Oxododecanoyl-[acyl-carrier protein] + H+ + NADPH <=> (R)-3-Hydroxydodecanoyl-[acyl-carrier protein] + NADP+ | cytosol | 1.1.1.100, 2.3.1.-, 2.3.1.85 | g.25151.CDS.354 or g.25151.CDS.514 or g.25151.CDS.1849 or g.25151.CDS.1659 or g.25151.CDS.74 or g.25151.CDS.1014 or g.25151.CDS.50 | -
3HAD120: 3-hydroxyacyl-[acyl-carrier-protein] dehydratase (n-C12:0) | (R)-3-Hydroxydodecanoyl-[acyl-carrier protein] => H2O + trans-Dodec-2-enoyl-[acyl-carrier protein] | cytosol | 2.3.1.-, 2.3.1.85, 2.3.1.86 | - | -
EAR120x: enoyl-[acyl-carrier-protein] reductase (NADH) (n-C12:0) | H+ + NADH + trans-Dodec-2-enoyl-[acyl-carrier protein] => Dodecanoyl-ACP (n-C12:0ACP) + NAD+ | cytosol | 2.3.1.- | g.25151.CDS.1116 | -

Genes: g.25151.CDS.514, g.25151.CDS.354, g.25151.CDS.1014, g.25151.CDS.74, g.25151.CDS.50, g.25151.CDS.1849, g.25151.CDS.1659, g.25151.CDS.1283, g.25151.CDS.326, g.25151.CDS.1528, g.25151.CDS.1316, g.25151.CDS.908, g.25151.CDS.1116, g.25151.CDS.1726, g.25151.CDS.1827, g.25151.CDS.978, g.25151.CDS.734, g.25151.CDS.2014, g.25151.CDS.1838, g.25151.CDS.1177, g.25151.CDS.986, g.25151.CDS.26, g.25151.CDS.1775, g.25151.CDS.1473, g.25151.CDS.748, g.25151.CDS.1215, g.25151.CDS.925, g.25151.CDS.1727, g.25151.CDS.1114, g.25151.CDS.495, g.25151.CDS.308